Cardiolipin Biosynthesis CL(13:0/i-18:0/18:2(9Z,11Z)/22:0) (SMP0198417)

Organism: Homo sapiens
Category: Metabolite Pathway / Metabolic

Summary
Cardiolipin (CL) is an important component of the inner mitochondrial membrane where it constitutes about 20% of the total lipid composition. It is essential for the optimal function of numerous enzymes that are involved in mitochondrial energy metabolism (Wikipedia). Cardiolipin biosynthesis occurs mainly in the mitochondria, but there also exists an alternative synthesis route for CDP-diacylglycerol that takes place in the endoplasmic reticulum. This second route may supplement this pathway. All membrane-localized enzymes are coloured dark green in the image. First, dihydroxyacetone phosphate (or glycerone phosphate) from glycolysis is used by the cytosolic enzyme glycerol-3-phosphate dehydrogenase [NAD(+)] to synthesize sn-glycerol 3-phosphate. Second, the mitochondrial outer membrane enzyme glycerol-3-phosphate acyltransferase esterifies an acyl-group to the sn-1 position of sn-glycerol 3-phosphate to form 1-acyl-sn-glycerol 3-phosphate (lysophosphatidic acid or LPA). Third, the enzyme 1-acyl-sn-glycerol-3-phosphate acyltransferase converts LPA into phosphatidic acid (PA or 1,2-diacyl-sn-glycerol 3-phosphate) by esterifying an acyl-group to the sn-2 position of the glycerol backbone. PA is then transferred to the inner mitochondrial membrane to continue cardiolipin synthesis. Fourth, magnesium-dependent phosphatidate cytidylyltransferase catalyzes the conversion of PA into CDP-diacylglycerol. Fifth, CDP-diacylglycerol--glycerol-3-phosphate 3-phosphatidyltransferase synthesizes phosphatidylglycerophosphate (PGP). Sixth, phosphatidylglycerophosphatase and protein-tyrosine phosphatase dephosphorylates PGP to form phosphatidylglycerol (PG). Last, cardiolipin synthase catalyzes the synthesis of cardiolipin by transferring a phosphatidyl group from a second CDP-diacylglycerol to PG. It requires a divalent metal cation cofactor.

References
PMID 16678169, PMID 21173190, PMID 22409430, PMID 16460752, PMID 24549054, PMID 7772607, PMID 14702039, PMID 17974005